Pathway: Nicotinate and nicotinamide metabolism - Cupriavidus sp. P-10
KEGG pathway cupp00760
Organism: Cupriavidus sp. P-10 (Prokaryotes > Bacteria > Betaproteobacteria > Cupriavidus)
Derived from the reference map by orthology, which does not show that the pathway is active here.
Only part of this genome's gene assignments is listed here.
Class: Metabolism > Metabolism of cofactors and vitamins

## Reactions
- Maleamate => Maleic acid. Maleic acid + Ammonia <=> Maleamate + H2O (R03540, EC 3.5.1.107). Catalysed by maleamate amidohydrolase: CTP10_R08110.
- Maleic acid <=> Fumarate (R01087, EC 5.2.1.1). Catalysed by maleate isomerase: CTP10_R71660.
- L-Aspartate => Iminoaspartate. L-Aspartate + Oxygen <=> Iminoaspartate + Hydrogen peroxide (R00481, EC 1.4.3.16). Catalysed by L-aspartate oxidase: nadB (CTP10_R26950).
- Iminoaspartate => Quinolinate. Quinolinate + 2 H2O + Orthophosphate <=> Iminoaspartate + Glycerone phosphate (R04292, EC 2.5.1.72). Catalysed by quinolinate synthase: nadA (CTP10_R26970).
- (2R,3S)-2,3-Dimethylmalate <=> Propanoate + Pyruvate (R01355, EC 4.1.3.32). Catalysed by 2,3-dimethylmalate lyase: CTP10_R71670.
- Nicotinate D-ribonucleotide <=> Nicotinate. Nicotinate D-ribonucleotide + Diphosphate + ADP + Orthophosphate <=> Nicotinate + 5-Phospho-alpha-D-ribose 1-diphosphate + ATP + H2O + H+ (R01724, EC 6.3.4.21). Catalysed by nicotinate phosphoribosyltransferase: pncB (CTP10_R22660).
- Nicotinamide => Nicotinate. Nicotinamide + H2O <=> Nicotinate + Ammonia (R01268, EC 3.5.1.19). Catalysed by nicotinamidase/pyrazinamidase: pncA (CTP10_R13340).

## Modules complete in this genome
- Nicotinate degradation, nicotinate => fumarate (M00622)
